Alternate Carbon Metabolism in Leuconostoc pseudomesenteroides PS12
Subsystem of EMBL GEMs Leuconostoc pseudomesenteroides PS12, a genome-scale metabolic model of Leuconostoc pseudomesenteroides PS12. It holds 63 reactions and 44 genes.
The model file names no subsystems; reactions are grouped by the subsystem or pathway that their identifiers have in BiGG, VMH, KEGG or MetaCyc, so a group may be only a fragment of its pathway.

- (S)-Propane-1,2-diol [extracellular space] ⇌ (S)-Propane-1,2-diol [cytosol]. S-Propane-1,2-diol facilitated transport, no gene assigned.
- 3-hydroxycinnamic acid + H+ + NADH + O2 → 2,3-dihydroxicinnamic acid + H2O + NAD+ in the cytosol. 3-hydroxycinnamate hydroxylase (EC 1.14.13.127), no gene assigned.
- 2,3-dihydroxicinnamic acid + O2 → H+ + 2-hydroxy-6-ketononatrienedioate in the cytosol. 2,3-dihydroxycinnamate 1,2-dioxygenase (EC 1.13.11.16), no gene assigned.
- H2O + 2-hydroxy-6-ketononatrienedioate → Fumarate + H+ + 2-Oxopent-4-enoate in the cytosol. 2-hydroxy-6-ketononotrienedioate hydrolase (EC 3.7.1.14), encoded by WP_036068685.1.
- H2O + 2-Oxopent-4-enoate → 4-Hydroxy-2-oxopentanoate in the cytosol. 2-oxopent-4-enoate hydratase (EC 4.2.1.80), encoded by WP_004915116.1.
- D-Ribulose 5-phosphate ⇌ D-Arabinose 5-phosphate in the cytosol. Arabinose-5-phosphate isomerase (EC 5.3.1.13), encoded by WP_004913537.1.
- Arbutin 6-phosphate + H2O → D-Glucose 6-phosphate + Hydroquinone in the cytosol. Arbutin 6-phosphate glucohydrolase (EC 3.2.1.86), encoded by WP_036068181.1.
- D-Glucose 1-phosphate ⇌ D-Glucose 6-phosphate in the cytosol. Phosphoglucomutase (EC 5.4.2.5), encoded by WP_004910508.1.
- D-Glucose 6-phosphate + UDPglucose → H+ + Alpha,alpha'-Trehalose 6-phosphate + UDP in the cytosol. Alpha,alpha-trehalose-phosphate synthase (UDP-forming) (EC 2.4.1.15), no gene assigned.
- H2O + Alpha,alpha'-Trehalose 6-phosphate → D-Glucose 6-phosphate + D-Glucose in the cytosol. Trehalose-6-phosphate hydrolase (EC 3.2.1.93), encoded by WP_004910022.1 or WP_004910344.1.
- D-Glucose ⇌ D-Fructose in the cytosol. Xylose isomerase (EC 5.3.1.5), encoded by WP_004912802.1.
- ATP + D-Fructose → ADP + D-Fructose 6-phosphate + H+ in the cytosol. Hexokinase (D-fructose:ATP) (EC 2.7.1.4), encoded by I6H60_RS09300.
- D-Fructose 6-phosphate + H2O → D-Fructose + Phosphate in the cytosol. D-fructose 6-phosphate phosphatase, encoded by WP_004910218.1.
- D-Mannose 6-phosphate ⇌ D-Fructose 6-phosphate in the cytosol. Mannose-6-phosphate isomerase (EC 5.3.1.8), encoded by WP_004910226.1.
- N-Acetylneuraminate → N-Acetyl-D-mannosamine + Pyruvate in the cytosol. N-Acetylneuraminate lyase (EC 4.1.3.3), no gene assigned.
- N-Acetyl-D-mannosamine + ATP → N-Acetyl-D-mannosamine 6-phosphate + ADP + H+ in the cytosol. N-acetyl-D-mannosamine kinase (EC 2.7.1.60), encoded by WP_004913291.1.
- N-Acetyl-D-mannosamine 6-phosphate ⇌ N-Acetyl-D-glucosamine 6-phosphate in the cytosol. N-acetylmannosamine 6-phosphate epimerase (EC 5.1.3.9), no gene assigned.
- N-Acetyl-D-glucosamine 6-phosphate + H2O → Acetate + D-Glucosamine 6-phosphate in the cytosol. N-acetylglucosamine-6-phosphate deacetylase (EC 3.5.1.25), encoded by WP_004915765.1.
- D-Glucosamine 6-phosphate + H2O → D-Fructose 6-phosphate + Ammonium in the cytosol. Glucosamine-6-phosphate deaminase (EC 3.5.99.6), encoded by WP_004914241.1.
- Adenosine + H2O → Adenine + D-Ribose in the cytosol. Adenosine hydrolase (EC 3.2.2.8), encoded by WP_004914263.1.
- ATP + D-Ribose → ADP + H+ + Alpha-D-Ribose 5-phosphate in the cytosol. Ribokinase (EC 2.7.1.15), encoded by WP_004913178.1 or WP_036067300.1.
- Alpha-D-Ribose 1-phosphate ⇌ Alpha-D-Ribose 5-phosphate in the cytosol. Phosphopentomutase (EC 5.4.2, 5.4.2.2, 5.4.2.7), encoded by WP_004914219.1.
- H2O + Alpha-D-Ribose 5-phosphate → Phosphate + D-Ribose in the cytosol. Ribose 5-phosphate phosphatase, encoded by WP_004910218.1.
- D Arabinose ⇌ D-Ribulose in the cytosol. L-fucose isomerase (EC 5.3.1.3), encoded by WP_036067966.1.
- L-ascorbate-6-phosphate + H2O → 3-keto-L-gulonate-6-phosphate + H+ in the cytosol. L-ascorbate 6-phosphate lactonase (EC 3.1.1.-), encoded by ulaG.
- 3-keto-L-gulonate-6-phosphate + H+ → CO2 + L-Xylulose 5-phosphate in the cytosol. 3-keto-L-gulonate 6-phosphate decarboxylase (EC 4.1.1.85), encoded by WP_004913453.1.
- L-Xylulose 5-phosphate → L-Ribulose 5-phosphate in the cytosol. L-xylulose 5-phosphate 3-epimerase (EC 5.1.3.22), encoded by WP_004913457.1 or WP_004913461.1.
- L-Ribulose 5-phosphate ⇌ D-Xylulose 5-phosphate in the cytosol. L-ribulose-phosphate 4-epimerase (EC 5.1.3.4), encoded by WP_004913461.1.
- H2O + 6pgg c → D-Glucose 6-phosphate + D-Glucose in the cytosol. 6-phospho-beta-glucosidase, encoded by WP_036068181.1.
- Cytidine + H2O → Cytosine + D-Ribose in the cytosol. Cytidine hydrolase (EC 3.2.2.8), encoded by WP_004913548.1 or WP_004914263.1 or WP_036068783.1.
- 2-Dehydro-3-deoxy-D-gluconate + ATP → 2-Dehydro-3-deoxy-D-gluconate 6-phosphate + ADP + H+ in the cytosol. 2-dehydro-3-deoxygluconokinase (EC 2.7.1.45), encoded by WP_004915560.1.
- ATP + Deoxyribose → 2-Deoxy-D-ribose 5-phosphate + ADP + H+ in the cytosol. Deoxyribokinase (EC 2.7.1.15), encoded by WP_004913178.1 or WP_036068433.1.
- 2-Deoxy-D-ribose 1-phosphate ⇌ 2-Deoxy-D-ribose 5-phosphate in the cytosol. Phosphopentomutase 2 (deoxyribose) (EC 5.4.2.7), encoded by WP_004914219.1.
- Butanoyl-CoA + FAD + H2O + NAD+ → Acetoacetyl-CoA + FADH2 + H+ + NADH in the cytosol. Fatty acid oxidation (Butanoyl-CoA ), no gene assigned.
- H2O + Sucrose 6-phosphate → D-Fructose + D-Glucose 6-phosphate in the cytosol. Beta-fructofuranosidase (EC 3.2.1.26), encoded by WP_004913514.1.
- Glycerol 3-phosphate + NADP+ ⇌ Dihydroxyacetone phosphate + H+ + NADPH in the cytosol. Glycerol-3-phosphate dehydrogenase (NADP) (EC 1.1.1.94), encoded by WP_004913295.1.
- Glycerol 3-phosphate + H2O → Glycerol + Phosphate in the cytosol. Glycerol-3-phosphatase (EC 3.1.3.21), encoded by WP_004910218.1.
- H2O + Melibiose → D-Galactose + D-Glucose in the cytosol. A-galactosidase (melibiose) (EC 3.2.1.22), encoded by WP_004910347.1 or WP_036067939.1.
- ATP + D-Galactose ⇌ ADP + Alpha-D-Galactose 1-phosphate + H+ in the cytosol. Galactokinase (EC 2.7.1.6), encoded by WP_004910421.1.
- Alpha-D-Galactose 1-phosphate + UDPglucose ⇌ D-Glucose 1-phosphate + UDPgalactose in the cytosol. UDPglucose--hexose-1-phosphate uridylyltransferase (EC 2.7.7.12), no gene assigned.
- UDPglucose ⇌ UDPgalactose in the cytosol. UDPglucose 4-epimerase (EC 5.1.3.2), encoded by WP_036068764.1.
- ATP + D-Gluconate → 6-Phospho-D-gluconate + ADP + H+ in the cytosol. Gluconokinase (EC 2.7.1.12), encoded by WP_004910835.1.
- H+ + Hydroxypyruvate + NADH → (R)-Glycerate + NAD+ in the cytosol. Hydroxypyruvate reductase (NADH) (EC 1.1.1.81), encoded by WP_004915558.1 or WP_004915814.1.
- H+ + Hydroxypyruvate + NADPH → (R)-Glycerate + NADP+ in the cytosol. Hydroxypyruvate reductase (NADPH) (EC 1.1.1.81), encoded by WP_004915814.1.
- H2O + Lactose → D-Galactose + D-Glucose in the cytosol. B-galactosidase (EC 3.2.1.23), encoded by WP_036068544.1.
- H2O + L-Lactaldehyde + NAD+ → 2 H+ + L-Lactate + NADH in the cytosol. Lactaldehyde dehydrogenase (EC 1.2.1.22), no gene assigned.
- H2O + Maltoheptaose → D-Glucose + Maltohexaose in the cytosol. Maltodextrin glucosidase (maltoheptaose) (EC 3.2.1.20), encoded by WP_004910022.1 or WP_004910347.1.
- H2O + Maltohexaose → D-Glucose + Maltopentaose in the cytosol. Maltodextrin glucosidase (maltohexaose) (EC 3.2.1.20), encoded by WP_004910022.1 or WP_004910347.1.
- H2O + Maltopentaose → D-Glucose + Maltotetraose in the cytosol. Maltodextrin glucosidase (maltopentaose) (EC 3.2.1.74), encoded by WP_004910022.1 or WP_004910347.1.
- H2O + Maltotetraose → D-Glucose + Maltotriose in the cytosol. Maltodextrin glucosidase (maltotetraose), encoded by WP_004910022.1 or WP_004910347.1.
- H2O + Maltotriose → D-Glucose + Maltose in the cytosol. Maltodextrin glucosidase (maltotriose) (EC 3.2.1.20), encoded by WP_004910022.1 or WP_004910347.1.
- Succinyl-CoA → (R)-Methylmalonyl-CoA in the cytosol. Methylmalonyl-CoA mutase (EC 5.4.99.2), encoded by WP_004915328.1.
- (R)-Methylmalonyl-CoA ⇌ (S)-Methylmalonyl-CoA in the cytosol. Methylmalonyl-CoA epimerase (EC 5.1.99.1), no gene assigned.
- 2-Phosphoglycolate + H2O → Glycolate + Phosphate in the cytosol. Phosphoglycolate phosphatase (EC 3.1.3.18), encoded by WP_004911102.1.
- D-Mannose 1-phosphate ⇌ D-Mannose 6-phosphate in the cytosol. Phosphomannomutase (EC 5.4.2.8), encoded by WP_004913319.1.
- H2O + D-Mannose 6-phosphate → D-Mannose + Phosphate in the cytosol. Mannose 6-phosphate phosphatase, encoded by WP_004910218.1 or WP_004910305.1.
- H2O + Sucrose → D-Fructose + D-Glucose in the cytosol. Sucrose hydrolyzing enzyme (EC 3.2.1.48), encoded by WP_004910022.1 or WP_004913514.1.
- H2O + Uridine → D-Ribose + Uracil in the cytosol. Uridine hydrolase (EC 3.2.2.3), encoded by WP_004913548.1 or WP_004914263.1 or WP_036068783.1.
- D-Xylose ⇌ D-Xylulose in the cytosol. Xylose isomerase (EC 5.3.1.5), encoded by WP_004912802.1.
- ATP + D-Xylulose → ADP + H+ + D-Xylulose 5-phosphate in the cytosol. Xylulokinase (EC 2.7.1.17), encoded by WP_004912800.1.
- ATP + CoA + Propionate (n-C3:0) → ADP + Phosphate + Propanoyl-CoA in the cytosol. Acetate-CoA ligase (ADP-forming) (EC 6.2.1.13), no gene assigned.
- Phosphate + Propanoyl-CoA → CoA + Propanoyl phosphate in the cytosol. Phosphate acetyltransferase (EC 2.3.1.8), encoded by WP_036068204.1.
- ADP + Propanoyl phosphate ⇌ ATP + Propionate (n-C3:0) in the cytosol. Propionate kinase (EC 2.7.2.15), encoded by WP_004910167.1.

Genes: WP_004913537.1, WP_036068181.1, WP_004914263.1, WP_004915765.1, WP_004913291.1, WP_036067966.1, ulaG, WP_004913548.1, WP_036068783.1, WP_004915560.1, WP_004913178.1, WP_036068433.1, WP_004910218.1, WP_004913514.1, WP_004913295.1, WP_004914241.1, WP_004910421.1, WP_004910347.1, WP_036067939.1, WP_004910835.1, I6H60_RS09300, WP_036068685.1, WP_004915558.1, WP_004915814.1, WP_004913453.1, WP_036068544.1, WP_004910226.1, WP_004910022.1, WP_004915328.1, WP_004910305.1, WP_004915116.1, WP_004911102.1, WP_004910508.1, WP_004913319.1, WP_004910167.1, WP_004914219.1, WP_036068204.1, WP_036067300.1, WP_004913461.1, WP_004910344.1, WP_036068764.1, WP_004913457.1, WP_004912802.1, WP_004912800.1